Glycosphingolipid biosynthesis-ganglio series in Homo sapiens
Subsystem of model_modified (SysBioChalmers/EnzymeConstrained_humanModels), a genome-scale metabolic model of Homo sapiens. It holds 29 reactions and 20 genes.

reaction | equation | compartment | EC | gene rule | PMID
(N-Acetylneuraminyl)-Galactosylglucosylceramide N-Acetylgalactosaminyltransferase | LacCer pool + UDP-N-acetyl-D-galactosamine => GA2 + H+ + UDP | cytosol | 2.4.1.92 | B4GALNT1 | -
Ganglioside Galactosyltransferase | GA2 + UDP-galactose => GA1 + H+ + UDP | cytosol | 2.4.1.62 | B3GALT4 | -
Beta-Galactoside Alpha-2, 3-Sialyltransferase | CMP-N-acetylneuraminate + GA1 => CMP + GM1b + H+ | cytosol | 2.4.99.4 | ST3GAL1 or ST3GAL4 or ST3GAL2 | -
HMR 0823 | CMP-N-acetylneuraminate + GM1b => CMP + GD1a + H+ | cytosol | 2.4.99.-, 2.4.99.7 | ST6GALNAC5 or ST6GALNAC4 or ST6GALNAC6 | -
HMR_0838 | GD1a + H2O => GM1 + N-acetylneuraminate | cytosol | 3.2.1.18 | NEU3 or NEU1 | -
Beta-Galactosidase | GM1 + H2O => galactose + GM2 | cytosol | 3.2.1.23 | LCT and GLB1L and GLB1 and TMPPE | -
Beta-N-Acetylhexosaminidase | GM2 + H2O => GM3 + N-acetylgalactosamine | cytosol | 3.2.1.52 | HEXB or HEXD or HEXA | -
Exo-Alpha-Sialidase | GM3 + H2O => LacCer pool + N-acetylneuraminate | cytosol | 3.2.1.18 | NEU3 or NEU1 | -
Lactosylceramide Alpha-2, 3-Sialyltransferase | CMP-N-acetylneuraminate + LacCer pool => CMP + GM3 + H+ | cytosol | 2.4.99.9 | ST3GAL5 | -
(N-Acetylneuraminyl)-Galactosylglucosylceramide N-Acetylgalactosaminyltransferase | GM3 + UDP-N-acetyl-D-galactosamine => GM2 + UDP | cytosol | 2.4.1.92 | B4GALNT1 | -
HMR_0850 | GM2 + H2O => GA2 + N-acetylneuraminate | cytosol | 3.2.1.18 | NEU3 or NEU1 | -
Beta-N-Acetylhexosaminidase | GA2 + H2O => LacCer pool + N-acetylgalactosamine | cytosol | 3.2.1.52 | HEXB or HEXD or HEXA | -
Lactosylceramide Alpha-2, 3-Sialyltransferase | CMP-N-acetylneuraminate + GA2 => CMP + GM2 | cytosol | 2.4.99.9 | ST3GAL5 | -
Alpha-N-Acetylneuraminate Alpha-2, 8-Sialyltransferase | CMP-N-acetylneuraminate + GM2 => CMP + GD2 | cytosol | 2.4.99.8 | ST8SIA1 | -
Alpha-N-Acetylneuraminate Alpha-2, 8-Sialyltransferase | CMP-N-acetylneuraminate + GM3 => CMP + GD3 + H+ | cytosol | 2.4.99.8 | ST8SIA1 | -
(N-Acetylneuraminyl)-Galactosylglucosylceramide N-Acetylgalactosaminyltransferase | GD3 + UDP-N-acetyl-D-galactosamine => GD2 + H+ + UDP | cytosol | 2.4.1.92 | B4GALNT1 | -
Alpha-N-Acetylneuraminate Alpha-2, 8-Sialyltransferase | CMP-N-acetylneuraminate + GD3 => CMP + GT3 + H+ | cytosol | 2.4.99.8, 2.4.99.- | ST8SIA1 | -
HMR_0856 | GT3 + UDP-N-acetyl-D-galactosamine => GT2 + H+ + UDP | cytosol | 2.4.1.92 | B4GALNT1 | -
Beta-Galactoside Alpha-2, 3-Sialyltransferase | CMP-N-acetylneuraminate + GM1 => CMP + GD1a | cytosol | 2.4.99.4 | ST3GAL1 or ST3GAL4 or ST3GAL2 | -
HMR 0839 | CMP-N-acetylneuraminate + GD1a => CMP + GT1a + H+ | cytosol | 2.4.99.- | ST8SIA5 | -
Alpha-N-Acetylneuraminate Alpha-2, 8-Sialyltransferase | CMP-N-acetylneuraminate + GT1a => CMP + GQ1b + H+ | cytosol | 2.4.99.8 | ST8SIA1 | -
Exo-Alpha-Sialidase | GQ1b + H2O => GT1b + N-acetylneuraminate | cytosol | 3.2.1.18 | NEU3 or NEU1 | -
HMR_0845 | GT1b + H2O => GD1b + N-acetylneuraminate | cytosol | 3.2.1.18 | NEU3 or NEU1 | -
Beta-Galactoside Alpha-2, 3-Sialyltransferase | CMP-N-acetylneuraminate + GD1b => CMP + GT1b + H+ | cytosol | 2.4.99.4 | ST3GAL1 or ST3GAL4 or ST3GAL2 | -
HMR 0848 | CMP-N-acetylneuraminate + GT1b => CMP + GQ1balpha + H+ | cytosol | 2.4.99.- | ST6GALNAC6 | -
Alpha-N-Acetylneuraminate Alpha-2, 8-Sialyltransferase | CMP-N-acetylneuraminate + GD1a => CMP + GT1b + H+ | cytosol | 2.4.99.8 | ST8SIA1 | -
Alpha-N-Acetylneuraminate Alpha-2, 8-Sialyltransferase | CMP-N-acetylneuraminate + GM1 => CMP + GD1b | cytosol | 2.4.99.8 | ST8SIA1 | -
Beta-Galactosidase | GA1 + H2O => GA2 + galactose | cytosol | 3.2.1.23 | LCT and GLB1L and GLB1 and TMPPE | -
Lactosylceramide Alpha-2, 3-Sialyltransferase | CMP-N-acetylneuraminate + GA1 => CMP + GM1 | cytosol | 2.4.99.9 | ST3GAL5 | -

Genes: B4GALNT1, B3GALT4, ST3GAL1, ST3GAL4, ST3GAL2, LCT, GLB1L, GLB1, TMPPE, ST3GAL5, HEXB, HEXD, HEXA, ST6GALNAC5, ST6GALNAC4, ST6GALNAC6, NEU3, NEU1, ST8SIA5, ST8SIA1